Organism: Saccharomyces cerevisiae
Category: Metabolite Pathway / Metabolic

Description:
The biosynthesis of cardiolipin (CL) begins in the endoplasmic reticulum. Glycerone phosphate interacts with an NADPH resulting in the release of NADP and glycerol 3-phosphate. Glycerol 3-phosphate reacts with glycerol-3-phosphate O-acyltransferase resulting in the release of 1-acyl-sn-glycerol 3-phosphate (lysophosphatidic acid or LysoPA). The resulting compound reacts with an acyl-CoA via lysophosphatidate acyltransferase, resulting in the release of a phosphatidic acid (PA or 1,2-diacyl-sn-glycerol 3-phosphate). Phosphatidic acid is transported to the mitochondrial outer membrane. Once in, it gets transported into the mitochondrial inner membrane. The phosphatidic acid reacts with cytidine triphosphate through a phosphatidate cytidyltransferase resulting in the release of a CDP-diacylglycerol (CDP-DG). The resulting compound reacts with a glycerol 3-phosphate through a CDP-diacylglycerol-glycerol-3-phosphate 3-phosphatidyltransferase resulting in the release of cytidine monophosphate and phosphatidylglycerophosphate (PGP). PGP reacts with phosphatidylglycerophosphatase GEP4 resulting in the release of phosphatidylglycerol (PG). PG reacts with a CDP-DG through a cardiolipin synthase resulting in the release of CL and cytidine monophosphate. Cardiolipin remodelling begins with the removal of an acyl chain to form 1-monolysocardiolipin (1-MLCL) via the lipase Cld1p. This is followed by the enzyme Taz1p transferring an acyl chain from a phospholipid (e.g. phosphatidylcholine) to reform cardiolipin.

Reactions:
1. Hydrogen Ion + Glycerone phosphate + NADPH => NADP + Glycerol 3-phosphate
2. (2E)-Hexadecenoyl-CoA + Glycerol 3-phosphate => Coenzyme A + 1-palmitoylglycerol 3-phosphate; catalyst: Glycerol-3-phosphate O-acyltransferase (GPT2, SCT1)
3. Palmityl-CoA + 1-palmitoylglycerol 3-phosphate => Coenzyme A + PA(10:0/16:1(9Z)); catalyst: oleoyl-CoA: lysophosphatidate acyltransferase (LOA1, ALE1, TGL4, SLC1, TGL5)
4. Transport: PA(10:0/16:1(9Z)) [Mitochondrial Outer Membrane] => PA(10:0/16:1(9Z)) [Inner Membrane]; transporter: Ups1/Mdm35p heterodimer (UPS1, MDM35)
5. Transport: PA(10:0/16:1(9Z)) [Endoplasmic Reticulum] => PA(10:0/16:1(9Z)) [Mitochondrial Outer Membrane]; transporter: ERMES COMPLEX (MMM1, MDM12, MDM10, MDM34)
6. PA(10:0/16:1(9Z)) + Cytidine triphosphate + Hydrogen Ion => CDP-DG(10:0/16:1(9Z)) + Pyrophosphate; catalyst: Phosphatidate cytidylyltransferase (CDS1, TAM41); EC 2.7.7.41
7. CDP-DG(10:0/16:1(9Z)) + Glycerol 3-phosphate => Cytidine monophosphate + PGP(16:0/16:0) + Hydrogen Ion; catalyst: CDP-diacylglycerol--glycerol-3-phosphate 3-phosphatidyltransferase (PGS1); EC 2.7.8.5
8. Water + PGP(16:0/16:0) => PG(16:0/16:0) + Phosphate; catalyst: Phosphatidylglycerophosphatase GEP4, mitochondrial (GEP4); EC 3.1.3.27
9. PG(16:0/16:0) + CDP-DG(22:1(9Z)/22:1(9Z)) => Cytidine monophosphate + CL(10:0/16:1(9Z)/22:1(9Z)/22:1(9Z)) + Hydrogen Ion; catalyst: Cardiolipin synthase (CMP-forming) (CRD1); EC 2.7.8.41
10. CL(10:0/16:1(9Z)/22:1(9Z)/22:1(9Z)) => CL(10:0/16:1(9Z)/22:1(9Z)/22:1(9Z)) (the change is not specified)
11. CL(10:0/16:1(9Z)/22:1(9Z)/22:1(9Z)) => 1-MLCL(0:0/16:0/16:0/16:0); catalyst: lipase Cldp1 (CENPK1137D_3078)
12. 1-MLCL(0:0/16:0/16:0/16:0) => 2-MLCL(16:0/16:0/16:0/0:0)
13. 2-MLCL(16:0/16:0/16:0/0:0) => 2-MLCL(16:0/16:0/16:0/0:0) (the change is not specified)
14. 2-MLCL(16:0/16:0/16:0/0:0) => CL(10:0/16:1(9Z)/22:1(9Z)/22:1(9Z)); catalyst: transacylase Taz1p (CENPK1137D_1833)

Proteins:
Glycerol-3-phosphate O-acyltransferase 2 (GPT2, P36148); Glycerol-3-phosphate O-acyltransferase 1 (SCT1, P32784); acyl-CoA:lyso-phospholipid acyltransferase (ALE1, Q08548); Probable 1-acyl-sn-glycerol-3-phosphate acyltransferase (SLC1, P33333); Lipase 4 (TGL4, P36165); Lysophosphatidic acid:oleoyl-CoA acyltransferase 1 (LOA1, Q06508); Lipase 5 (TGL5, Q12043); CDP-diacylglycerol--glycerol-3-phosphate 3-phosphatidyltransferase (PGS1, P25578); Phosphatidate cytidylyltransferase, mitochondrial (TAM41, P53230); Phosphatidylglycerophosphatase GEP4, mitochondrial (GEP4, P38812); Protein UPS1, mitochondrial (UPS1, Q05776); Mitochondrial distribution and morphology protein 34 (MDM34, P53083); Phosphatidate cytidylyltransferase (CDS1, P38221); Mitochondrial distribution and morphology protein 35 (MDM35, O60200); Maintenance of mitochondrial morphology protein 1 (MMM1, P41800); Mitochondrial distribution and morphology protein 10 (MDM10, P18409); Mitochondrial distribution and morphology protein 12 (MDM12, Q92328); Cardiolipin synthase (CMP-forming) (CRD1, Q07560); lipase Cldp1 (CENPK1137D_3078, N1P9W4); transacylase Taz1p (CENPK1137D_1833, N1NWI7)

Metabolites:
(2E)-Hexadecenoyl-CoA; 1-MLCL(0:0/16:0/16:0/16:0); 1-palmitoylglycerol 3-phosphate; 2-MLCL(16:0/16:0/16:0/0:0); CDP-DG(10:0/16:1(9Z)); CDP-DG(22:1(9Z)/22:1(9Z)); CL(10:0/16:1(9Z)/22:1(9Z)/22:1(9Z)); Coenzyme A; Cytidine monophosphate; Cytidine triphosphate; Glycerol 3-phosphate; Glycerone phosphate; Hydrogen Ion; NADP; NADPH; PA(10:0/16:1(9Z)); PG(16:0/16:0); PGP(16:0/16:0); Palmityl-CoA; Phosphate; Pyrophosphate; Water

References:
PMID 8196651, PMID 7961476, PMID 15210723, PMID 7476212, PMID 8789261, PMID 9169874, PMID 11544256, PMID 8196765, PMID 24374639, PMID 7608137, PMID 1332308, PMID 8972579, PMID 8203164

Pathway: Cardiolipin Biosynthesis CL(10:0/16:1(9Z)/22:1(9Z)/22:1(9Z)) (SMP0004809, PW005607)